A KEGG organism pathway
Organism: Ehrlichia chaffeensis Osceola (Prokaryotes > Bacteria > Alphaproteobacteria > Ehrlichia)
Genes are placed on KEGG's reference pathway by orthology. The organism may not use every step.
Only part of this genome's gene assignments is listed here.

[Genes]
- ligA (ECHOSC_0259): DNA ligase (NAD+) [K01972; EC 6.5.1.2]
- dnaB (ECHOSC_0395): replicative DNA helicase [K02314; EC 5.6.2.3]
- dnaG (ECHOSC_0684): DNA primase [K02316; EC 2.7.7.101]
- dnaE1 (ECHOSC_0831): DNA polymerase III subunit alpha [K02337; EC 2.7.7.7]
- holA (ECHOSC_0963): DNA polymerase III subunit delta [K02340; EC 2.7.7.7]
- dnaQ (ECHOSC_0468): DNA polymerase III subunit epsilon [K02342; EC 2.7.7.7]
- dnaX (ECHOSC_0018): DNA polymerase III subunit gamma/tau [K02343; EC 2.7.7.7]
- ssb (ECHOSC_0734): single-strand DNA-binding protein [K03111]
- rnhB (ECHOSC_0847): ribonuclease HII [K03470; EC 3.1.26.4]

This pathway is DNA replication - Ehrlichia chaffeensis Osceola.
KEGG pathway echs03030
Class: Genetic Information Processing > Replication and repair
